One subsystem of KBase model GCF_000444875.1, a genome-scale metabolic model of Streptomyces collinus Tu 365: 39 reactions and 33 genes.
The model file names no subsystems; reactions are grouped by the subsystem or pathway that their identifiers have in BiGG, VMH, KEGG or MetaCyc, so a group may be only a fragment of its pathway.

1. Uroporphyrinogen I carboxy-lyase, EC 4.1.1.37
   4 H+ + UroporphyrinogenI ⇌ 4 CO2 + CoproporphyrinogenI  (cytosol)
   Genes: B446_RS28385
   KEGG R04972

2. S-Adenosyl-L-methionine:precorrin-4 C20-methyltransferase, EC 2.1.1.130
   S-Adenosyl-L-methionine + Precorrin 2 ⇌ S-Adenosyl-homocysteine + H+ + Precorrin 3A  (cytosol)
   Genes: B446_RS09595
   KEGG R03948

3. Precorrin 5 <=> Precorrin 6X, EC 2.1.1.152
   H2O + S-Adenosyl-L-methionine + Precorrin 5 ⇌ S-Adenosyl-homocysteine + Acetate + 2 H+ + Precorrin 6A  (cytosol)
   Genes: B446_RS31155
   KEGG R05219

4. cobalt-precorrin-4 methyltransferase, EC 2.1.1.133
   S-Adenosyl-L-methionine + Cobalt-precorrin 4 ⇌ S-Adenosyl-homocysteine + H+ + Cobalt-precorrin 5  (cytosol)
   Genes: B446_RS09605
   KEGG R05810

5. S-adenosyl-L-methionine:precorrin-4 C11 methyltransferase, EC 2.1.1.133
   S-Adenosyl-L-methionine + Precorrin 4 ⇌ S-Adenosyl-homocysteine + H+ + Precorrin 5  (cytosol)
   Genes: B446_RS09605
   KEGG R05181

6. S-Adenosyl-L-methionine:precorrin-3B C17-methyltransferase, EC 2.1.1.131
   S-Adenosyl-L-methionine + Precorrin 3B ⇌ S-Adenosyl-homocysteine + 2 H+ + Precorrin 4  (cytosol)
   Genes: B446_RS09615
   KEGG R05180

7. precorrin-3B C17-methyltransferase, EC 2.1.1.131
   S-Adenosyl-L-methionine + Cobalt-precorrin 3 ⇌ S-Adenosyl-homocysteine + Cobalt-precorrin 4  (cytosol)
   Genes: B446_RS09615
   KEGG R05809

8. 5-aminolevulinate hydro-lyase (adding 5-aminolevulinate and cyclizing; porphobilinogen-forming), EC 4.2.1.24
   2 5-Aminolevulinate → 2 H2O + H+ + Porphobilinogen  (cytosol)
   Genes: B446_RS21155
   KEGG R00036

9. porphobilinogen:(4-[2-carboxyethyl]-3-[carboxymethyl]pyrrol-2-yl)methyltransferase (hydrolysing), EC 2.5.1.61, 4.3.1.8
   H2O + 4 Porphobilinogen → 4 NH3 + Hydroxymethylbilane  (cytosol)
   Genes: B446_RS21140 and B446_RS04010
   KEGG R00084

10. Hydroxymethylbilane hydro-lyase(cyclizing), EC 4.2.1.75
   Hydroxymethylbilane ⇌ H2O + UroporphyrinogenIII  (cytosol)
   Genes: B446_RS21145
   KEGG R03165

11. Uroporphyrinogen-III carboxy-lyase, EC 4.1.1.37
   4 H+ + UroporphyrinogenIII ⇌ 4 CO2 + CoproporphyrinogenIII  (cytosol)
   Genes: B446_RS28385
   KEGG R03197

12. Coproporphyrinogen:oxygen oxidoreductase(decarboxylating), EC 1.3.3.3
   O2 + 2 H+ + CoproporphyrinogenIII ⇌ 2 H2O + 2 CO2 + ProtoporphyrinogenIX  (cytosol)
   Genes: B446_RS13180
   KEGG R03220

13. Protoporphyrinogen-IX:oxygen oxidoreductase, EC 1.3.3.4
   3 O2 + 2 ProtoporphyrinogenIX ⇌ 6 H2O + 2 Protoporphyrin  (cytosol)
   Genes: B446_RS28405 and B446_RS04945
   KEGG R03222

14. protoheme ferro-lyase (protoporphyrin-forming), EC 4.99.1.1
   Protoporphyrin + Fe2+ ⇌ Heme + 2 H+  (cytosol)
   Genes: B446_RS27545
   KEGG R00310

15. protoheme IX farnesyltransferase, EC 2.5.1.-
   H2O + Heme + Farnesyldiphosphate ⇌ PPi + H+ + hemeO  (cytosol)
   Genes: B446_RS09995
   KEGG R07411

16. L-threonine-O-3-phosphate carboxy-lyase, EC 4.1.1.81
   H+ + L-Threonine phosphate → CO2 + (R)-1-Aminopropan-2-yl phosphate  (cytosol)
   Genes: B446_RS09630
   KEGG R06530

17. adenosylcobyric acid:(R)-1-aminopropan-2-yl phosphate ligase, EC 6.3.1.10
   ATP + (R)-1-Aminopropan-2-yl phosphate + Adenosylcobyric acid ⇌ ADP + Phosphate + H+ + Adenosyl cobinamide phosphate  (cytosol)
   Genes: B446_RS09565
   KEGG R06529

18. Adenosyl cobinamide kinase, EC 2.7.1.156
   ATP + Adenosyl cobinamide ⇌ ADP + H+ + Adenosyl cobinamide phosphate  (cytosol)
   Genes: B446_RS11320
   KEGG R05221

19. Adenosyl cobinamide phosphate guanyltransferase, EC 2.7.7.62
   GTP + Adenosyl cobinamide phosphate ⇌ PPi + H+ + Adenosylcobinamide-GDP  (cytosol)
   Genes: B446_RS11320
   KEGG R05222

20. Adenosylcobalamin 5'-phosphate synthase, EC 2.7.8.26
   alpha-Ribazole + Adenosylcobinamide-GDP ⇌ H+ + GMP + Calomide  (cytosol)
   Genes: B446_RS11350
   KEGG R05223

21. rxn04413, EC 2.7.1.156
   GTP + Adenosyl cobinamide ⇌ GDP + H+ + Adenosyl cobinamide phosphate  (cytosol)
   Genes: B446_RS11320
   KEGG R06558

22. (S)-4-Amino-5-oxopentanoate 4,5-aminomutase, EC 5.4.3.8
   5-Aminolevulinate ⇌ L-Glutamate1-semialdehyde  (cytosol)
   Genes: B446_RS21375
   KEGG R02272

23. L-glutamate-semialdehyde: NADP+ oxidoreductase(L-glutamyl-tRNA(Glu)-forming), EC 1.2.1.70
   NADPH + H+ + L-Glutamyl-tRNA-Glu ⇌ NADP + L-Glutamate1-semialdehyde + tRNA-Glu  (cytosol)
   Genes: B446_RS21135
   KEGG R04109

24. L-Glutamate:tRNA(Glu) ligase (AMP-forming), EC 6.1.1.17, 6.1.1.24
   ATP + L-Glutamate + tRNA-Glu → PPi + AMP + H+ + L-Glutamyl-tRNA-Glu  (cytosol)
   Genes: B446_RS26145
   KEGG R05578

25. precorrin-8X methylmutase, EC 5.4.1.2, 5.4.99.60
   2 H+ + Cobalt-precorrin 8 ⇌ Cobyrinate  (cytosol)
   Genes: B446_RS09620
   KEGG R05814

26. cobyrinate:L-glutamine amido-ligase (ADP-forming), EC 6.3.5.11
   2 H2O + 2 ATP + 2 L-Glutamine + Cobyrinate ⇌ 2 ADP + 2 Phosphate + 2 L-Glutamate + 2 H+ + Cob(II)yrinate diamide  (cytosol)
   Genes: B446_RS01390 and B446_RS33975
   KEGG R05815

27. adenosylcobyric acid synthase (glutamine-hydrolysing), EC 6.3.5.10
   4 H2O + 4 ATP + 4 L-Glutamine + Adenosyl cobyrinate diamide ⇌ 4 ADP + 4 Phosphate + 4 L-Glutamate + 4 H+ + Adenosylcobyric acid  (cytosol)
   Genes: B446_RS09570
   KEGG R05225

28. adenosylcobinamide amidohydrolase, EC 3.5.1.90
   1-Aminopropan-2-ol + Adenosylcobyric acid ⇌ H2O + Adenosyl cobinamide  (cytosol)
   Genes: B446_RS00355 and B446_RS35015
   KEGG R05226

29. ATP:cobinamide Cobeta-adenosyltransferase, EC 2.5.1.17
   ATP + H+ + Cobinamide ⇌ Triphosphate + Adenosyl cobinamide  (cytosol)
   Genes: B446_RS09585
   KEGG R07268

30. ATP:cob(I)yrinic acid-a,c-diamide Cobeta-adenosyltransferase, EC 2.5.1.17
   ATP + H+ + Cob(I)yrinate diamide ⇌ Triphosphate + Adenosyl cobyrinate diamide  (cytosol)
   Genes: B446_RS09585
   KEGG R05220

31. adenosylcobyric acid:(R)-1-aminopropan-2-ol ligase (ADP-forming), EC 6.3.1.10
   ATP + 1-Aminopropan-2-ol + Adenosylcobyric acid ⇌ ADP + Phosphate + H+ + Adenosyl cobinamide  (cytosol)
   Genes: B446_RS09565
   KEGG R07302

32. cob(II)yrinic acid-a,c-diamide:FMN oxidoreductase, EC 1.16.8.1
   FMNH2 + 2 Cob(II)yrinate diamide ⇌ FMN + 3 H+ + 2 Cob(I)yrinate diamide  (cytosol)
   Genes: B446_RS07950
   KEGG R05218

33. Fe(II):oxygen oxidoreductase, EC 1.16.3.1
   O2 + 4 H+ + 4 Fe2+ ⇌ 2 H2O + 4 fe3  (cytosol)
   Genes: B446_RS31125 and B446_RS27060
   KEGG R00078

34. Nicotinate-nucleotide:dimethylbenzimidazole phospho-D-ribosyltransferase, EC 2.4.2.21
   Nicotinate ribonucleotide + Dimethylbenzimidazole ⇌ H+ + Niacin + alpha-Ribazole 5'-phosphate  (cytosol)
   Genes: B446_RS11330 and B446_RS07950
   KEGG R04148

35. alpha-ribazole 5-phosphate phosphatase, EC 3.1.3.73
   H2O + alpha-Ribazole 5'-phosphate → Phosphate + alpha-Ribazole  (cytosol)
   KEGG R04594

36. Precorrin 8X 11,12-methylmutase, EC 5.4.1.2, 5.4.99.61
   3 H+ + Precorrin 8 ⇌ Hydrogenobyrinate  (cytosol)
   Genes: B446_RS09620
   KEGG R05177

37. S-Adenosyl-L-methionine:uroporphyrin-III C-methyltransferase, EC 1.3.1.76
   NAD + Precorrin 2 → NADH + 2 H+ + Sirohydrochlorin  (cytosol)
   KEGG R03947

38. sirohydrochlorin cobalt-lyase, EC 4.99.1.3
   Co2+ + Sirohydrochlorin ⇌ 2 H+ + Cobalt-precorrin 2  (cytosol)
   Genes: B446_RS09625
   KEGG R05807

39. S-Adenosyl-L-methionine:uroporphyrin-III C-methyltransferase, EC 4.99.1.4
   Sirohydrochlorin + Fe2+ → 2 H+ + Siroheme  (cytosol)
   KEGG R02864

Genes: B446_RS31155, B446_RS28385, B446_RS09605, B446_RS09565, B446_RS09595, B446_RS21140, B446_RS04010, B446_RS21145, B446_RS09585, B446_RS26145, B446_RS21155, B446_RS09630, B446_RS11320, B446_RS21375, B446_RS09570, B446_RS09620, B446_RS09995, B446_RS09625, B446_RS07950, B446_RS13180, B446_RS11350, B446_RS28405, B446_RS04945, B446_RS09615, B446_RS00355, B446_RS35015, B446_RS01390, B446_RS33975, B446_RS31125, B446_RS27060, B446_RS11330, B446_RS21135, B446_RS27545

Subsystem: Porphyrin and chlorophyll metabolism